One subsystem of lane821s003036_shovill (franciscozorrilla/soil_auxo), a genome-scale metabolic model of an organism or community that the file does not name: 148 reactions and 103 genes (part 2 of 2).
The model file names no subsystems; reactions are grouped by the subsystem or pathway that their identifiers have in BiGG, VMH, KEGG or MetaCyc, so a group may be only a fragment of its pathway.

77. Nickel transport out via antiport (periplasm)
   H+ [periplasm] + Potassium [periplasm] + Nickel [cytosol] => H+ [cytosol] + Potassium [cytosol] + Nickel [periplasm]
   Genes: contig00001_204 or contig00002_286 or (contig00001_204 and contig00002_286)

78. Ornithine transport via ABC system (periplasm), EC 3.6.3.21
   ATP [cytosol] + H2O [cytosol] + Ornithine [periplasm] => ADP [cytosol] + H+ [cytosol] + Ornithine [cytosol] + Phosphate [cytosol]
   Genes: contig00002_761

79. Phosphatidate transport via ABC system (n-C12:0, periplasm)
   ATP [cytosol] + H2O [cytosol] + 1,2-didodecanoyl-sn-glycerol 3-phosphate [cytosol] => ADP [cytosol] + H+ [cytosol] + 1,2-didodecanoyl-sn-glycerol 3-phosphate [periplasm] + Phosphate [cytosol]
   Genes: contig00002_899 or contig00005_172

80. Phosphatidate transport via ABC system (n-C14:0, periplasm)
   ATP [cytosol] + H2O [cytosol] + 1,2-ditetradecanoyl-sn-glycerol 3-phosphate [cytosol] => ADP [cytosol] + H+ [cytosol] + 1,2-ditetradecanoyl-sn-glycerol 3-phosphate [periplasm] + Phosphate [cytosol]
   Genes: contig00002_899 or contig00005_172

81. Phosphatidate transport via ABC system (n-C14:1, periplasm)
   ATP [cytosol] + H2O [cytosol] + 1,2-ditetradec-7-enoyl-sn-glycerol 3-phosphate [cytosol] => ADP [cytosol] + H+ [cytosol] + 1,2-ditetradec-7-enoyl-sn-glycerol 3-phosphate [periplasm] + Phosphate [cytosol]
   Genes: contig00002_899 or contig00005_172

82. Phosphatidate transport via ABC system (n-C16:0, periplasm)
   ATP [cytosol] + H2O [cytosol] + 1,2-dihexadecanoyl-sn-glycerol 3-phosphate [cytosol] => ADP [cytosol] + H+ [cytosol] + 1,2-dihexadecanoyl-sn-glycerol 3-phosphate [periplasm] + Phosphate [cytosol]
   Genes: contig00002_899 or contig00005_172

83. Phosphatidate transport via ABC system (n-C16:1, periplasm)
   ATP [cytosol] + H2O [cytosol] + 1,2-dihexadec-9-enoyl-sn-glycerol 3-phosphate [cytosol] => ADP [cytosol] + H+ [cytosol] + 1,2-dihexadec-9-enoyl-sn-glycerol 3-phosphate [periplasm] + Phosphate [cytosol]
   Genes: contig00002_899 or contig00005_172

84. Phosphatidate transport via ABC system (n-C18:0, periplasm)
   ATP [cytosol] + H2O [cytosol] + 1,2-dioctadecanoyl-sn-glycerol 3-phosphate [cytosol] => ADP [cytosol] + H+ [cytosol] + 1,2-dioctadecanoyl-sn-glycerol 3-phosphate [periplasm] + Phosphate [cytosol]
   Genes: contig00002_899 or contig00005_172

85. Phosphatidate transport via ABC system (n-C18:1, periplasm)
   ATP [cytosol] + H2O [cytosol] + 1,2-dioctadec-11-enoyl-sn-glycerol 3-phosphate [cytosol] => ADP [cytosol] + H+ [cytosol] + 1,2-dioctadec-11-enoyl-sn-glycerol 3-phosphate [periplasm] + Phosphate [cytosol]
   Genes: contig00002_899 or contig00005_172

86. Phosphatidylethanolamine transport via ABC system (n-C12:0, periplasm)
   ATP [cytosol] + H2O [cytosol] + Phosphatidylethanolamine (didodecanoyl, n-C12:0) [cytosol] => ADP [cytosol] + H+ [cytosol] + Phosphatidylethanolamine (didodecanoyl, n-C12:0) [periplasm] + Phosphate [cytosol]
   Genes: contig00002_899 or contig00005_172

87. Phosphatidylethanolamine transport via ABC system (n-C14:0, periplasm)
   ATP [cytosol] + H2O [cytosol] + Phosphatidylethanolamine (ditetradecanoyl, n-C14:0) [cytosol] => ADP [cytosol] + H+ [cytosol] + Phosphatidylethanolamine (ditetradecanoyl, n-C14:0) [periplasm] + Phosphate [cytosol]
   Genes: contig00002_899 or contig00005_172

88. Phosphatidylethanolamine transport via ABC system (n-C14:1, periplasm)
   ATP [cytosol] + H2O [cytosol] + Phosphatidylethanolamine (ditetradec-7-enoyl, n-C14:1) [cytosol] => ADP [cytosol] + H+ [cytosol] + Phosphatidylethanolamine (ditetradec-7-enoyl, n-C14:1) [periplasm] + Phosphate [cytosol]
   Genes: contig00002_899 or contig00005_172

89. Phosphatidylethanolamine transport via ABC system (n-C16:0, periplasm)
   ATP [cytosol] + H2O [cytosol] + Phosphatidylethanolamine (dihexadecanoyl, n-C16:0) [cytosol] => ADP [cytosol] + H+ [cytosol] + Phosphatidylethanolamine (dihexadecanoyl, n-C16:0) [periplasm] + Phosphate [cytosol]
   Genes: contig00002_899 or contig00005_172

90. Phosphatidylethanolamine transport via ABC system (n-C16:1, periplasm)
   ATP [cytosol] + H2O [cytosol] + Phosphatidylethanolamine (dihexadec-9enoyl, n-C16:1) [cytosol] => ADP [cytosol] + H+ [cytosol] + Phosphatidylethanolamine (dihexadec-9enoyl, n-C16:1) [periplasm] + Phosphate [cytosol]
   Genes: contig00002_899 or contig00005_172

91. Phosphatidylethanolamine transport via ABC system (n-C18:0, periplasm)
   ATP [cytosol] + H2O [cytosol] + Phosphatidylethanolamine (dioctadecanoyl, n-C18:0) [cytosol] => ADP [cytosol] + H+ [cytosol] + Phosphatidylethanolamine (dioctadecanoyl, n-C18:0) [periplasm] + Phosphate [cytosol]
   Genes: contig00002_899 or contig00005_172

92. Phosphatidylethanolamine transport via ABC system (n-C18:1, periplasm)
   ATP [cytosol] + H2O [cytosol] + Phosphatidylethanolamine (dioctadec-11-enoyl, n-C18:1) [cytosol] => ADP [cytosol] + H+ [cytosol] + Phosphatidylethanolamine (dioctadec-11-enoyl, n-C18:1) [periplasm] + Phosphate [cytosol]
   Genes: contig00002_899 or contig00005_172

93. Phosphatidylglycerol transport via ABC system (n-C12:0, periplasm)
   ATP [cytosol] + H2O [cytosol] + Phosphatidylglycerol (didodecanoyl, n-C12:0) [cytosol] => ADP [cytosol] + H+ [cytosol] + Phosphatidylglycerol (didodecanoyl, n-C12:0) [periplasm] + Phosphate [cytosol]
   Genes: contig00002_899 or contig00005_172

94. Phosphatidylglycerol transport via ABC system (n-C14:0, periplasm)
   ATP [cytosol] + H2O [cytosol] + Phosphatidylglycerol (ditetradecanoyl, n-C14:0) [cytosol] => ADP [cytosol] + H+ [cytosol] + Phosphatidylglycerol (ditetradecanoyl, n-C14:0) [periplasm] + Phosphate [cytosol]
   Genes: contig00002_899 or contig00005_172

95. Phosphatidylglycerol transport via ABC system (n-C14:1, periplasm)
   ATP [cytosol] + H2O [cytosol] + Phosphatidylglycerol (ditetradec-7-enoyl, n-C14:1) [cytosol] => ADP [cytosol] + H+ [cytosol] + Phosphatidylglycerol (ditetradec-7-enoyl, n-C14:1) [periplasm] + Phosphate [cytosol]
   Genes: contig00002_899 or contig00005_172

96. Phosphatidylglycerol transport via ABC system (n-C16:0, periplasm)
   ATP [cytosol] + H2O [cytosol] + Phosphatidylglycerol (dihexadecanoyl, n-C16:0) [cytosol] => ADP [cytosol] + H+ [cytosol] + Phosphatidylglycerol (dihexadecanoyl, n-C16:0) [periplasm] + Phosphate [cytosol]
   Genes: contig00002_899 or contig00005_172

97. Phosphatidylglycerol transport via ABC system (n-C16:1, periplasm)
   ATP [cytosol] + H2O [cytosol] + Phosphatidylglycerol (dihexadec-9-enoyl, n-C16:1) [cytosol] => ADP [cytosol] + H+ [cytosol] + Phosphatidylglycerol (dihexadec-9-enoyl, n-C16:1) [periplasm] + Phosphate [cytosol]
   Genes: contig00002_899 or contig00005_172

98. Phosphatidylglycerol transport via ABC system (n-C18:0, periplasm)
   ATP [cytosol] + H2O [cytosol] + Phosphatidylglycerol (dioctadecanoyl, n-C18:0) [cytosol] => ADP [cytosol] + H+ [cytosol] + Phosphatidylglycerol (dioctadecanoyl, n-C18:0) [periplasm] + Phosphate [cytosol]
   Genes: contig00002_899 or contig00005_172

99. Phosphatidylglycerol transport via ABC system (n-C18:1, periplasm)
   ATP [cytosol] + H2O [cytosol] + Phosphatidylglycerol (dioctadec-11-enoyl, n-C18:1) [cytosol] => ADP [cytosol] + H+ [cytosol] + Phosphatidylglycerol (dioctadec-11-enoyl, n-C18:1) [periplasm] + Phosphate [cytosol]
   Genes: contig00002_899 or contig00005_172

100. Phosphatidylglycerophosphate transport via ABC system (n-C14:1, periplasm)
   ATP [cytosol] + H2O [cytosol] + Phosphatidylglycerophosphate (ditetradec-7-enoyl, n-C14:1) [cytosol] => ADP [cytosol] + H+ [cytosol] + Phosphatidylglycerophosphate (ditetradec-7-enoyl, n-C14:1) [periplasm] + Phosphate [cytosol]
   Genes: contig00002_899 or contig00005_172

101. Phosphatidylglycerophosphate transport via ABC system (n-C16:0, periplasm)
   ATP [cytosol] + H2O [cytosol] + Phosphatidylglycerophosphate (dihexadecanoyl, n-C16:0) [cytosol] => ADP [cytosol] + H+ [cytosol] + Phosphatidylglycerophosphate (dihexadecanoyl, n-C16:0) [periplasm] + Phosphate [cytosol]
   Genes: contig00002_899 or contig00005_172

102. Phosphatidylglycerophosphate transport via ABC system (n-C16:1, periplasm)
   ATP [cytosol] + H2O [cytosol] + Phosphatidylglycerophosphate (dihexadec-9-enoyl, n-C16:1) [cytosol] => ADP [cytosol] + H+ [cytosol] + Phosphatidylglycerophosphate (dihexadec-9-enoyl, n-C16:1) [periplasm] + Phosphate [cytosol]
   Genes: contig00002_899 or contig00005_172

103. Phosphatidylglycerophosphate transport via ABC system (n-C18:1, periplasm)
   ATP [cytosol] + H2O [cytosol] + Phosphatidylglycerophosphate (dioctadec-11-enoyl, n-C18:1) [cytosol] => ADP [cytosol] + H+ [cytosol] + Phosphatidylglycerophosphate (dioctadec-11-enoyl, n-C18:1) [periplasm] + Phosphate [cytosol]
   Genes: contig00002_899 or contig00005_172

104. L-phenylalanine reversible transport via proton symport (periplasm)
   H+ [periplasm] + L-Phenylalanine [periplasm] => H+ [cytosol] + L-Phenylalanine [cytosol]
   Genes: contig00004_400

105. H+/Propionate symporter (periplasm)
   H+ [periplasm] + Propionate (n-C3:0) [periplasm] => H+ [cytosol] + Propionate (n-C3:0) [cytosol]
   Genes: contig00006_151

106. Na+/Propionate symporter (periplasm)
   Sodium [periplasm] + Propionate (n-C3:0) [periplasm] => Sodium [cytosol] + Propionate (n-C3:0) [cytosol]
   Genes: contig00006_151

107. L-Prolinylglycine (Pro-Gly) transport via ABC system (periplasm)
   ATP [cytosol] + H2O [cytosol] + L-Prolinylglycine [periplasm] => ADP [cytosol] + H+ [cytosol] + Phosphate [cytosol] + L-Prolinylglycine [cytosol]
   Genes: (contig00001_778 and contig00001_779 and contig00004_58 and contig00004_59) or (contig00001_224 and contig00001_778 and contig00001_779 and contig00004_58 and contig00004_59) or (contig00001_778 and contig00001_779 and contig00004_212 and contig00004_58 and contig00004_59)

108. L-proline transport via ABC system (periplasm)
   ATP [cytosol] + H2O [cytosol] + L-Proline [periplasm] => ADP [cytosol] + H+ [cytosol] + Phosphate [cytosol] + L-Proline [cytosol]
   Genes: contig00002_393 or (contig00002_392 and contig00002_393)

109. Putrescine transport via ABC system (periplasm), EC 3.6.3.31
   ATP [cytosol] + H2O [cytosol] + Putrescine [periplasm] => ADP [cytosol] + H+ [cytosol] + Phosphate [cytosol] + Putrescine [cytosol]
   Genes: contig00001_820 or (contig00001_820 and contig00001_823) or (contig00001_820 and contig00001_822 and contig00001_823) or (contig00001_820 and contig00001_821 and contig00001_822 and contig00001_823)

110. Putrescine transport in via proton symport
   H+ [periplasm] + Putrescine [periplasm] => H+ [cytosol] + Putrescine [cytosol]
   Genes: contig00001_162

111. Pyruvate reversible transport via proton symport (periplasm)
   H+ [periplasm] + Pyruvate [periplasm] => H+ [cytosol] + Pyruvate [cytosol]
   Genes: contig00006_151

112. Pyruvate transport via sodium symport
   Sodium [periplasm] + Pyruvate [periplasm] => Sodium [cytosol] + Pyruvate [cytosol]
   Genes: contig00006_151

113. D-ribose transport via ABC system (periplasm), EC 3.6.3.17
   ATP [cytosol] + H2O [cytosol] + D-Ribose [periplasm] => ADP [cytosol] + H+ [cytosol] + Phosphate [cytosol] + D-Ribose [cytosol]
   Genes: (contig00001_1115 and contig00004_199) or (contig00001_1115 and contig00001_1116 and contig00004_199) or (contig00006_89 and contig00006_90 and contig00006_91) or (contig00006_89 and contig00006_90 and contig00006_92) or (contig00006_90 and contig00006_91 and contig00006_92) or (contig00006_89 and contig00006_90 and contig00006_91 and contig00006_92)

114. Shikimate transport in via proton symport (periplasm)
   H+ [periplasm] + Shikimate [periplasm] => H+ [cytosol] + Shikimate [cytosol]
   Genes: contig00004_141

115. Sulfite transport via ABC system (periplasm)
   ATP [cytosol] + H2O [cytosol] + Sulfite [periplasm] => ADP [cytosol] + H+ [cytosol] + Phosphate [cytosol] + Sulfite [cytosol]
   Genes: contig00004_268

116. Sulfoacetate transport via ABC system (periplasm)
   ATP [cytosol] + H2O [cytosol] + Sulfoacetate [periplasm] => ADP [cytosol] + H+ [cytosol] + Phosphate [cytosol] + Sulfoacetate [cytosol]
   Genes: (contig00002_352 and contig00002_353) or (contig00002_352 and contig00003_224) or (contig00002_352 and contig00004_93) or (contig00002_634 and contig00002_636)

117. Trehalose transport via PEP:Pyr PTS (periplasm), EC 2.7.1.69
   Phosphoenolpyruvate [cytosol] + Trehalose [periplasm] => Pyruvate [cytosol] + Alpha,alpha'-Trehalose 6-phosphate [cytosol]
   Genes: contig00003_655

118. L-valine transport via ABC system (periplasm)
   ATP [cytosol] + H2O [cytosol] + L-Valine [periplasm] => ADP [cytosol] + H+ [cytosol] + Phosphate [cytosol] + L-Valine [cytosol]
   Genes: (contig00001_541 and contig00001_542 and contig00003_694 and contig00003_698) or (contig00001_541 and contig00002_735 and contig00003_694 and contig00003_695) or (contig00001_541 and contig00001_542 and contig00003_694 and contig00003_695 and contig00003_698) or (contig00001_541 and contig00003_694 and contig00003_695 and contig00003_697 and contig00003_698) or (contig00002_735 and contig00002_736 and contig00002_737 and contig00002_738 and contig00002_739)

119. D-xylose transport via ABC system (periplasm)
   ATP [cytosol] + H2O [cytosol] + D-Xylose [periplasm] => ADP [cytosol] + H+ [cytosol] + Phosphate [cytosol] + D-Xylose [cytosol]
   Genes: (contig00005_43 and contig00005_45) or (contig00001_372 and contig00005_43 and contig00005_45)

120. Zinc transport out via antiport (periplasm)
   H+ [periplasm] + Potassium [periplasm] + Zinc [cytosol] => H+ [cytosol] + Potassium [cytosol] + Zinc [periplasm]
   Genes: contig00001_204 or contig00002_286 or (contig00001_204 and contig00002_286)

121. L-arabinose transport via ABC system (periplasm), EC 3.6.3.17
   L-Arabinose [periplasm] + ATP [cytosol] + H2O [cytosol] => ADP [cytosol] + L-Arabinose [cytosol] + H+ [cytosol] + Phosphate [cytosol]
   Genes: contig00004_199

122. L-arabinose transport via proton antiport (periplasm)
   L-Arabinose [cytosol] + H+ [periplasm] => L-Arabinose [periplasm] + H+ [cytosol]
   Genes: contig00004_343

123. L-arginine transport via ABC system (periplasm), EC 3.6.3.21
   L-Arginine [periplasm] + ATP [cytosol] + H2O [cytosol] => ADP [cytosol] + L-Arginine [cytosol] + H+ [cytosol] + Phosphate [cytosol]
   Genes: contig00002_761 or contig00006_75 or (contig00002_759 and contig00006_75)

124. L-arginine transport out via proton antiport (cytoplasm to periplasm)
   L-Arginine [cytosol] + H+ [periplasm] => L-Arginine [periplasm] + H+ [cytosol]
   Genes: contig00004_194

125. Chromate transport via ABC system (periplasm)
   ATP [cytosol] + Chromate [periplasm] + H2O [cytosol] => ADP [cytosol] + Chromate [cytosol] + H+ [cytosol] + Phosphate [cytosol]
   Genes: contig00004_268

126. Chromate transport out via proton antiport (cytoplasm to periplasm)
   Chromate [cytosol] + H+ [periplasm] => Chromate [periplasm] + H+ [cytosol]

127. D-arabinose transport via ABC system (periplasm)
   D Arabinose [periplasm] + ATP [cytosol] + H2O [cytosol] => ADP [cytosol] + D Arabinose [cytosol] + H+ [cytosol] + Phosphate [cytosol]
   Genes: contig00004_199

128. D-arabinose transport via proton antiport (periplasm)
   D Arabinose [cytosol] + H+ [periplasm] => D Arabinose [periplasm] + H+ [cytosol]
   Genes: contig00004_343

129. Iron (II) transport via ABC system (GTP) (periplasm)
   Fe2+ [periplasm] + GTP [cytosol] + H2O [cytosol] => Fe2+ [cytosol] + GDP [cytosol] + H+ [cytosol] + Phosphate [cytosol]
   Genes: contig00003_451

130. Iron(II) transport out via antiport (periplasm)
   Fe2+ [cytosol] + H+ [periplasm] + Potassium [periplasm] => Fe2+ [periplasm] + H+ [cytosol] + Potassium [cytosol]
   Genes: contig00001_204 or contig00002_286 or (contig00001_204 and contig00002_286)

131. Glycine betaine transport via ABC system (periplasm)
   ATP [cytosol] + Glycine betaine [periplasm] + H2O [cytosol] => ADP [cytosol] + Glycine betaine [cytosol] + H+ [cytosol] + Phosphate [cytosol]
   Genes: contig00004_162

132. Glycine betaine transport via proton antiport (periplasm)
   Glycine betaine [cytosol] + H+ [periplasm] => Glycine betaine [periplasm] + H+ [cytosol]

133. Glutathione export via ABC system (cytoplasm to periplasm)
   ATP [cytosol] + Reduced glutathione [cytosol] + H2O [cytosol] => ADP [cytosol] + Reduced glutathione [periplasm] + H+ [cytosol] + Phosphate [cytosol]
   Genes: contig00002_899 or contig00004_272

134. Reduced glutathione via ABC system (periplasm)
   ATP [cytosol] + Reduced glutathione [periplasm] + H2O [cytosol] => ADP [cytosol] + Reduced glutathione [cytosol] + H+ [cytosol] + Phosphate [cytosol]
   Genes: contig00001_351 and contig00001_777 and contig00004_210 and contig00005_194

135. L-homoserineserine efflux via proton symport
   H+ [periplasm] + L-Homoserine [cytosol] => H+ [cytosol] + L-Homoserine [periplasm]
   Genes: contig00001_596

136. L homoserine via proton symport
   H+ [periplasm] + L-Homoserine [periplasm] => H+ [cytosol] + L-Homoserine [cytosol]

137. L-lysine transport via ABC system (periplasm), EC 3.6.3.21
   ATP [cytosol] + H2O [cytosol] + L-Lysine [periplasm] => ADP [cytosol] + H+ [cytosol] + L-Lysine [cytosol] + Phosphate [cytosol]
   Genes: contig00002_761

138. L-lysine transport out via proton antiport (cytoplasm to periplasm)
   H+ [periplasm] + L-Lysine [cytosol] => H+ [cytosol] + L-Lysine [periplasm]
   Genes: contig00001_1105 or contig00004_194

139. Melibiose transport in via symport (periplasm)
   H+ [periplasm] + Melibiose [periplasm] => H+ [cytosol] + Melibiose [cytosol]
   Genes: contig00002_13 or contig00002_219 or contig00002_9

140. Melibiose transport in via antiport (periplasm)
   H+ [periplasm] + Melibiose [cytosol] => H+ [cytosol] + Melibiose [periplasm]
   Genes: contig00004_343

141. Spermidine transport via ABC system (periplasm), EC 3.6.3.31
   ATP [cytosol] + H2O [cytosol] + Spermidine [periplasm] => ADP [cytosol] + H+ [cytosol] + Phosphate [cytosol] + Spermidine [cytosol]
   Genes: contig00001_820 or (contig00001_820 and contig00001_821 and contig00001_822 and contig00001_823)

142. Spermidine transport out via proton antiport (periplasm)
   H+ [periplasm] + Spermidine [cytosol] => H+ [cytosol] + Spermidine [periplasm]
   Genes: contig00001_209

143. L-threonine transport via ABC system (periplasm)
   ATP [cytosol] + H2O [cytosol] + L-Threonine [periplasm] => ADP [cytosol] + H+ [cytosol] + Phosphate [cytosol] + L-Threonine [cytosol]
   Genes: (contig00001_541 and contig00001_542 and contig00003_694 and contig00003_698) or (contig00001_541 and contig00002_735 and contig00003_694 and contig00003_695) or (contig00001_541 and contig00001_542 and contig00003_694 and contig00003_695 and contig00003_698) or (contig00001_541 and contig00003_694 and contig00003_695 and contig00003_697 and contig00003_698)

144. L-threonine efflux transport via proton antiport (periplasm)
   H+ [periplasm] + L-Threonine [cytosol] => H+ [cytosol] + L-Threonine [periplasm]
   Genes: contig00001_596

145. L-tryptophan reversible transport via proton symport (periplasm)
   H+ [periplasm] + L-Tryptophan [periplasm] => H+ [cytosol] + L-Tryptophan [cytosol]
   Genes: contig00004_400

146. L-tryptophan transport out (periplasm)
   L-Tryptophan [cytosol] => L-Tryptophan [periplasm]

147. L-tyrosine reversible transport via proton symport (periplasm)
   H+ [periplasm] + L-Tyrosine [periplasm] => H+ [cytosol] + L-Tyrosine [cytosol]
   Genes: contig00004_400

148. L-tyrosine transport out (periplasm)
   L-Tyrosine [cytosol] => L-Tyrosine [periplasm]

Subsystem: Transport, Inner Membrane